Sphingolipid metabolism in Lactiplantibacillus plantarum
Subsystem of Lactobacillus plantarum strain LPL-1 (Tjmoutinho/Lactobacillus), a genome-scale metabolic model of Lactiplantibacillus plantarum. It holds 4 reactions and 3 genes.
The model file names no subsystems; reactions are grouped by the subsystem or pathway that their identifiers have in BiGG, VMH, KEGG or MetaCyc, so a group may be only a fragment of its pathway.

1. beta-D-Galactosyl-1,4-beta-D-glucosylceramide galactohydrolase, EC 3.2.1.23
   H2O + LacCer <-> Galactose + Glucocerebroside  (cytosol)
   Genes: 1590_._482_._peg_._108

2. beta-D-Galactosyl-1,4-beta-D-glucosylceramide galactohydrolase, EC 3.2.1.23
   H2O + LacCer <-> beta D-Galactose + Glucocerebroside  (cytosol)
   Genes: 1590_._482_._peg_._108

3. Sphingomyelin cholinephosphohydrolase, EC 3.1.4.12
   H2O + Sphingomyelin <-> H+ + Ceramide + Phosphocholine  (cytosol)
   Genes: 1590_._482_._peg_._174

4. CDPcholine:sphingosine cholinephosphotransferase, EC 2.7.8.10
   CDPcholine + Sphingoid <-> CMP + H+ + Sphingosyl-phosphocholine  (cytosol)
   Genes: 1590_._482_._peg_._1487